Pathway: Acarbose and validamycin biosynthesis - Bacillus cereus ATCC 14579
KEGG pathway bce00525
Organism: Bacillus cereus ATCC 14579 (Prokaryotes > Bacteria > Bacilli > Bacillus)
The steps and any description are KEGG's general ones. This genome's genes are matched to them by orthology.
Class: Metabolism > Biosynthesis of other secondary metabolites

Reactions:
- D-Glucose 1-phosphate => dTDP-glucose. dTTP + D-Glucose 1-phosphate <=> Diphosphate + dTDP-glucose (R02328, EC 2.7.7.24). Catalysed by glucose-1-phosphate thymidylyltransferase: BC1212.
- dTDP-glucose => dTDP-4-oxo-6-deoxy-D-glucose. dTDP-glucose <=> dTDP-4-oxo-6-deoxy-D-glucose + H2O (R06513, EC 4.2.1.46). Catalysed by dTDP-glucose 4,6-dehydratase: BC1214.
